One subsystem of AGORA2 Rothia dentocariosa ATCC 17931, a genome-scale metabolic model of Rothia dentocariosa ATCC 17931, version 2.01: 4 reactions and 3 genes.

1. Cytochrome cd1 nitrite reductase (EC:1.7.2.1)
   Ferricytochrome c + Water + Nitric oxide <-> Ferrocytochrome C + 2 proton + Nitrite  (cytosol)
   Genes: 762948.4.1060_43.peg
   MetaNetX MNXR71323

2. nitric oxide dioxygenase, EC 1.14.12.17
   Nicotinamide adenine dinucleotide - reduced + 2 Nitric oxide + 2 O2 -> proton + Nicotinamide adenine dinucleotide + 2 Nitrate  (cytosol)
   Genes: 762948.4.1219_88.peg
   MetaNetX MNXR3849

3. nitric oxide dioxygenase, EC 1.14.12.17
   Nicotinamide adenine dinucleotide phosphate - reduced + 2 Nitric oxide + 2 O2 -> proton + Nicotinamide adenine dinucleotide phosphate + 2 Nitrate  (cytosol)
   Genes: 762948.4.1219_88.peg
   MetaNetX MNXR3850

4. Nitric oxide reductase (Menaquinol)
   Menaquinol 8 [cytosol] + 2 Nitric oxide [extracellular space] -> Water [extracellular space] + Menaquinone 8 [cytosol] + Nitrous oxide [extracellular space]
   Genes: 762948.4.1822.peg

Genes: 762948.4.1060_43.peg, 762948.4.1219_88.peg, 762948.4.1822.peg

Subsystem: Nitrogen metabolism